90245.4 (emmamglass/Bacterial_Pathogens_GENRE_Database): Citrate cycle (TCA cycle)
Organism: Oligella urethralis
13 reactions and 20 genes.
The model file names no subsystems; reactions are grouped by the subsystem or pathway that their identifiers have in BiGG, VMH, KEGG or MetaCyc, so a group may be only a fragment of its pathway.
Identifiers like our:CEQ07_04440 are KEGG genes, often of other species, which seem to stand in for this genome's matching genes.

reaction | equation | compartment | EC | gene rule | PMID
Complex_II | Succinate + Q ⇌ Fumarate + QH2 | cytosol | 1.3.5.1 | our:CEQ07_04440 or caba:SBC2_75270 or our:CEQ07_04450 or lhk:LHK_02418 or our:CEQ07_04445 or our:CEQ07_04455 | -
Fumarate Hydratase | L-Malate ⇌ H2O + Fumarate | cytosol | 4.2.1.2 | our:CEQ07_03090 or our:CEQ07_02680 | -
Succinate Thiokinase | ATP + CoA + Succinate ⇌ ADP + Phosphate + Succinyl-CoA | cytosol | 6.2.1.5 | our:CEQ07_06225 or our:CEQ07_06220 | -
2-oxoacid dehydrogenase family protein | Dihydrolipoamide-E + Succinyl-CoA ⇌ S-Succinyldihydrolipoamide-E + CoA | cytosol | 2.3.1.61 | our:CEQ07_02760 | -
2-oxoglutarate dehydrogenase E1 component, putative / oxoglutarate decarboxylase, putative / alpha-ketoglutaric dehydrogenase, putative | Enzyme N6-(lipoyl)lysine + 3-Carboxy-1-hydroxypropyl-ThPP ⇌ S-Succinyldihydrolipoamide-E + TPP | cytosol | 1.2.4.2 | our:CEQ07_02755 | -
2-Oxoglutarate Dehydrogenase E1 Component, Putative / Oxoglutarate Decarboxylase, Putative / Alpha-Ketoglutaric Dehydrogenase, Putative | 2-Oxoglutarate + TPP + H+ → 3-Carboxy-1-hydroxypropyl-ThPP + CO2 | cytosol | 1.2.4.2 | our:CEQ07_02755 | -
(S)-Malate:(acceptor) oxidoreductase | L-Malate + A ⇌ Oxaloacetate + AH2 | cytosol | 1.1.5.4 | acad:UA74_05540 or acti:UA75_05545 | -
Citrate Synthase | H2O + Acetyl-CoA + Oxaloacetate → CoA + H+ + Citrate | cytosol | 2.3.3.1, 2.3.3.16, 2.3.3.3 | our:CEQ07_04465 | -
Aconitate Hydratase | Citrate ⇌ H2O + cis-Aconitate | cytosol | 4.2.1.3, 4.2.1.4 | our:CEQ07_04395 or our:CEQ07_04405 or idi:CWC33_10600 | -
Aconitate Hydratase, Cytoplasmic, Putative / Citrate Hydro-Lyase/Aconitase, Putative | cis-Aconitate + H2O ⇌ Isocitrate | cytosol | 4.2.1.3 | our:CEQ07_04395 or our:CEQ07_04405 or idi:CWC33_10600 | -
Isocitrate:Nadp+ Oxidoreductase | Isocitrate + NADP ⇌ NADPH + H+ + Oxalosuccinate | cytosol | 1.1.1.42 | our:CEQ07_09315 | -
IDH (ambiguous) | Oxalosuccinate + H+ → CO2 + 2-Oxoglutarate | cytosol | 1.1.1.42, 4.1.1.- | our:CEQ07_09315 | -
Malate Dehydrogenase (Nad) | NAD + L-Malate ⇌ NADH + Oxaloacetate + H+ | cytosol | 1.1.1.299, 1.1.1.37 | our:CEQ07_04430 | -

Genes: our:CEQ07_04440, caba:SBC2_75270, our:CEQ07_04450, lhk:LHK_02418, our:CEQ07_04445, our:CEQ07_04455, our:CEQ07_03090, our:CEQ07_02680, our:CEQ07_06225, our:CEQ07_06220, our:CEQ07_09315, acad:UA74_05540, acti:UA75_05545, our:CEQ07_04395, our:CEQ07_04405, idi:CWC33_10600, our:CEQ07_02755, our:CEQ07_02760, our:CEQ07_04465, our:CEQ07_04430